418136.12 (emmamglass/PATHGENN): Tyrosine metabolism
Organism: Francisella tularensis subsp. tularensis WY96-3418
4 reactions and 4 genes.
The model file names no subsystems; reactions are grouped by the subsystem or pathway that their identifiers have in BiGG, VMH, KEGG or MetaCyc, so a group may be only a fragment of its pathway.
Gene identifiers with a prefix, such as are:AL755_09490, appear to be sequence matches in KEGG and can belong to other species.

1. Gentisate:oxygen 1,2-oxidoreductase (decyclizing) (rxn01919_c), EC 1.13.11.4
   Gentisate + O2 => Maleylpyruvate + H+  (cytosol)
   Genes: are:AL755_09490

2. 3,4-Dihydroxyphenylglycolaldehyde Reductase (rxn38318_c), EC 1.1.1.1
   3,4-Dihydroxymandelaldehyde + NADH + H+ <=> 3,4-Dihydroxyphenylethyleneglycol + NAD  (cytosol)
   Genes: ftm:FTM_0472

3. 3-Fumarylpyruvate Fumarylhydrolase (rxn00801_c), EC 3.7.1.-, 3.7.1.20, 3.7.1.5
   3-Fumarylpyruvate + H2O => Pyruvate + H+ + Fumarate  (cytosol)
   Genes: aswu:HUW51_13045

4. 5-Carboxymethyl-2-Hydroxymuconate Delta2,Delta4-2-Oxo,Delta3-Isomerase (rxn03040_c), EC 5.3.3.10
   5-Carboxymethyl-2-hydroxymuconate <=> 5-Carboxy-2-oxohept-3-enedioate  (cytosol)
   Genes: nba:CUN60_02350